Lactobacillus crispatus strain UMNLC11 (Tjmoutinho/Lactobacillus): Histidine metabolism
Organism: Lactobacillus crispatus
4 reactions and 4 genes.
The model file names no subsystems; reactions are grouped by the subsystem or pathway that their identifiers have in BiGG, VMH, KEGG or MetaCyc, so a group may be only a fragment of its pathway.

1. beta-Alanyl-N(pai)-methyl-L-histidine hydrolase, EC 3.4.13.20, 3.4.13.5
   H2O + Anserine <=> beta-Alanine + 1-Methylhistidine  (cytosol)
   Genes: 47770__SBML_DOTLSBML_DOT__peg_._2113

2. N-Formyl-L-aspartate amidohydrolase, EC 3.5.1.15, 3.5.1.8
   H2O + N-Formyl-L-aspartate <=> L-Aspartate + Formate  (cytosol)
   Genes: 47770__SBML_DOTLSBML_DOT__peg_._727

3. L-histidine carboxy-lyase (histamine-forming), EC 4.1.1.22, 4.1.1.28
   H+ + L-Histidine <=> CO2 + Histamine  (cytosol)
   Genes: 47770__SBML_DOTLSBML_DOT__peg_._214

4. 5-Formiminotetrahydrofolate:L-glutamate N-formiminotransferase, EC 2.1.2.5
   L-Glutamate + 5-Formiminotetrahydrofolate <=> Tetrahydrofolate + N-Formimino-L-glutamate  (cytosol)
   Genes: 47770__SBML_DOTLSBML_DOT__peg_._1210